creole_kbase (oquinterol/GEMs-Phureja-Creole): Glycolysis / Gluconeogenesis
Organism: an organism or community that the file does not name
43 reactions.
The model file names no subsystems; reactions are grouped by the subsystem or pathway that their identifiers have in BiGG, VMH, KEGG or MetaCyc, so a group may be only a fragment of its pathway.

1. ATP:pyruvate O2-phosphotransferase (rxn00148_d0), EC 2.7.1.40
   ATP + Pyruvate <=> ADP + Phosphoenolpyruvate + H+  (d0)
   Rhea 18160; KEGG R00200; MetaNetX MNXR103371

2. 2-Phospho-D-glycerate hydro-lyase (rxn00459_d0), EC 4.2.1.11
   2-Phospho-D-glycerate <=> H2O + Phosphoenolpyruvate  (d0)
   Rhea 10167; KEGG R00658; MetaNetX MNXR97932

3. ATP:oxaloacetate carboxy-lyase (transphosphorylating) (rxn00247_c0), EC 4.1.1.49
   ATP + Oxaloacetate <=> ADP + CO2 + Phosphoenolpyruvate  (cytosol)
   Rhea 18620, 18618; KEGG R00341; MetaNetX MNXR103099

4. ATP:pyruvate O2-phosphotransferase (rxn00148_c0), EC 2.7.1.40
   ATP + Pyruvate <=> ADP + Phosphoenolpyruvate + H+  (cytosol)
   Rhea 18160; KEGG R00200; MetaNetX MNXR103371

5. 2-Phospho-D-glycerate hydro-lyase (rxn00459_c0), EC 4.2.1.11
   2-Phospho-D-glycerate <=> H2O + Phosphoenolpyruvate  (cytosol)
   Rhea 10167; KEGG R00658; MetaNetX MNXR97932

6. ATP:oxaloacetate carboxy-lyase (transphosphorylating) (rxn00247_n0), EC 4.1.1.49
   ATP + Oxaloacetate <=> ADP + CO2 + Phosphoenolpyruvate  (n0)
   Rhea 18620, 18618; KEGG R00341; MetaNetX MNXR103099

7. 2-Phospho-D-glycerate hydro-lyase (rxn00459_n0), EC 4.2.1.11
   2-Phospho-D-glycerate <=> H2O + Phosphoenolpyruvate  (n0)
   Rhea 10167; KEGG R00658; MetaNetX MNXR97932

8. (S)-Lactate:NAD+ oxidoreductase (rxn00499_c0), EC 1.1.1.27
   NAD + L-Lactate <=> NADH + Pyruvate + H+  (cytosol)
   Rhea 23447; KEGG R00703; MetaNetX MNXR101040

9. Acetaldehyde:NAD+ oxidoreductase (rxn00506_d0), EC 1.2.1.3, 1.2.1.5
   H2O + NAD + Acetaldehyde <=> NADH + Acetate + 2 H+  (d0)
   Rhea 25297, 25295; KEGG R00710; MetaNetX MNXR95749

10. Acetate:CoA ligase (AMP-forming) (rxn00175_d0), EC 6.2.1.1
   ATP + CoA + Acetate <=> PPi + AMP + Acetyl-CoA + H+  (d0)
   Rhea 23179; KEGG R00235; MetaNetX MNXR95413

11. Acetaldehyde:NAD+ oxidoreductase (rxn00506_m0), EC 1.2.1.3, 1.2.1.5
   H2O + NAD + Acetaldehyde <=> NADH + Acetate + 2 H+  (m0)
   Rhea 25297, 25295; KEGG R00710; MetaNetX MNXR95749

12. Ethanol:NAD+ oxidoreductase (rxn00543_c0), EC 1.1.1.71, 1.1.1.1
   NAD + Ethanol <=> NADH + H+ + Acetaldehyde  (cytosol)
   Rhea 25293; KEGG R00754; MetaNetX MNXR95725

13. Acetaldehyde:NAD+ oxidoreductase (rxn00506_c0), EC 1.2.1.3, 1.2.1.5
   H2O + NAD + Acetaldehyde <=> NADH + Acetate + 2 H+  (cytosol)
   Rhea 25297, 25295; KEGG R00710; MetaNetX MNXR95749

14. D-Glyceraldehyde-3-phosphate ketol-isomerase (rxn00747_m0), EC 5.3.1.1
   Glyceraldehyde3-phosphate <=> Glycerone-phosphate  (m0)
   Rhea 18588; KEGG R01015; MetaNetX MNXR104918

15. D-Glyceraldehyde-3-phosphate:NAD+ oxidoreductase(phosphorylating) (rxn00781_m0), EC 1.2.1.12, 1.2.1.59
   NAD + Phosphate + Glyceraldehyde3-phosphate <=> NADH + H+ + 1,3-Bisphospho-D-glycerate  (m0)
   Rhea 10303; KEGG R01061; MetaNetX MNXR100040

16. D-Glyceraldehyde-3-phosphate:NAD+ oxidoreductase(phosphorylating) (rxn00781_n0), EC 1.2.1.12, 1.2.1.59
   NAD + Phosphate + Glyceraldehyde3-phosphate <=> NADH + H+ + 1,3-Bisphospho-D-glycerate  (n0)
   Rhea 10303; KEGG R01061; MetaNetX MNXR100040

17. 2-Phospho-D-glycerate 2,3-phosphomutase (rxn01106_c0), EC 5.4.2.11, 5.4.2.1, 5.4.2.12
   2-Phospho-D-glycerate <=> 3-Phosphoglycerate  (cytosol)
   Rhea 15904; KEGG R01518; MetaNetX MNXR133115, MNXR102547

18. D-glyceraldehyde 3-phosphate:NADP+ oxidoreductase (rxn00779_c0), EC 1.2.1.9
   H2O + NADP + Glyceraldehyde3-phosphate <=> NADPH + 2 H+ + 3-Phosphoglycerate  (cytosol)
   Rhea 14670; KEGG R01058; MetaNetX MNXR129576, MNXR106811

19. ATP:3-phospho-D-glycerate 1-phosphotransferase (rxn01100_c0), EC 2.7.2.3
   ATP + 3-Phosphoglycerate <=> ADP + 1,3-Bisphospho-D-glycerate  (cytosol)
   Rhea 14804; KEGG R01512; MetaNetX MNXR141087, MNXR102538

20. D-Glyceraldehyde-3-phosphate:NAD+ oxidoreductase(phosphorylating) (rxn00781_c0), EC 1.2.1.12, 1.2.1.59
   NAD + Phosphate + Glyceraldehyde3-phosphate <=> NADH + H+ + 1,3-Bisphospho-D-glycerate  (cytosol)
   Rhea 10303; KEGG R01061; MetaNetX MNXR100040

21. 2-Phospho-D-glycerate 2,3-phosphomutase (rxn01106_d0), EC 5.4.2.11, 5.4.2.1, 5.4.2.12
   2-Phospho-D-glycerate <=> 3-Phosphoglycerate  (d0)
   Rhea 15904; KEGG R01518; MetaNetX MNXR133115, MNXR102547

22. ATP:3-phospho-D-glycerate 1-phosphotransferase (rxn01100_d0), EC 2.7.2.3
   ATP + 3-Phosphoglycerate <=> ADP + 1,3-Bisphospho-D-glycerate  (d0)
   Rhea 14804; KEGG R01512; MetaNetX MNXR141087, MNXR102538

23. D-Glyceraldehyde-3-phosphate:NAD+ oxidoreductase(phosphorylating) (rxn00781_d0), EC 1.2.1.12, 1.2.1.59
   NAD + Phosphate + Glyceraldehyde3-phosphate <=> NADH + H+ + 1,3-Bisphospho-D-glycerate  (d0)
   Rhea 10303; KEGG R01061; MetaNetX MNXR100040

24. D-Glyceraldehyde-3-phosphate:NADP+ oxidoreductase(phosphorylating) (rxn00782_d0), EC 1.2.1.59, 1.2.1.13
   NADP + Phosphate + Glyceraldehyde3-phosphate <=> NADPH + H+ + 1,3-Bisphospho-D-glycerate  (d0)
   Rhea 10298; KEGG R01063; MetaNetX MNXR100041

25. ATP:D-glucose 6-phosphotransferase (rxn01169_m0), EC 2.7.1.1, 2.7.1.2
   ATP + beta-D-Glucose <=> ADP + H+ + beta-D-Glucose 6-phosphate  (m0)
   KEGG R01600; MetaNetX MNXR107081

26. beta-D-Glucose 6-phosphate ketol-isomerase (rxn02380_d0), EC 5.3.1.9
   beta-D-Glucose 6-phosphate <=> D-fructose-6-phosphate  (d0)
   Rhea 11819; KEGG R03321; MetaNetX MNXR99910, MNXR138461

27. ATP:alpha-D-glucose 6-phosphotransferase (rxn15249_m0), EC 2.7.1.1, 2.7.1.2
   ATP + ALPHA-D-GLUCOSE <=> ADP + H+ + 6-O-phosphonato-alpha-D-glucopyranose  (m0)
   KEGG R01786; MetaNetX MNXR100284

28. Phosphoglucomutase (rxn20583_c0), EC 5.4.2.2
   Glucose-1-phosphate <=> 6-O-phosphonato-alpha-D-glucopyranose  (cytosol)
   KEGG R00959

29. alpha-D-Glucose 6-phosphate phosphohydrolase (rxn15250_c0), EC 3.1.3.9
   H2O + 6-O-phosphonato-alpha-D-glucopyranose <=> Phosphate + ALPHA-D-GLUCOSE  (cytosol)
   Rhea 44905, 44907; KEGG R01788; MetaNetX MNXR107170

30. RXN-6182 (rxn15364_c0), EC 5.3.1.9
   6-O-phosphonato-alpha-D-glucopyranose <=> 6-O-phosphonato-beta-D-fructofuranose  (cytosol)
   KEGG R02740; MetaNetX MNXR102536

31. 6-phosphofructokinase (rxn15493_c0), EC 2.7.1.11
   ATP + 6-O-phosphonato-beta-D-fructofuranose <=> ADP + H+ + 1,6-di-O-phosphonato-beta-D-fructofuranose  (cytosol)
   Rhea 16110; KEGG R04779; MetaNetX MNXR138698

32. 1,6-Diphosphofructose aldolase (rxn15116_c0), EC 4.1.2.13
   1,6-di-O-phosphonato-beta-D-fructofuranose <=> Glycerone-phosphate + Glyceraldehyde3-phosphate  (cytosol)
   KEGG R01070; MetaNetX MNXR138345

33. D-Glyceraldehyde-3-phosphate ketol-isomerase (rxn00747_c0), EC 5.3.1.1
   Glyceraldehyde3-phosphate <=> Glycerone-phosphate  (cytosol)
   Rhea 18588; KEGG R01015; MetaNetX MNXR104918

34. D-fructose 1,6-diphosphatase (rxn15494_c0), EC 3.1.3.11
   H2O + 1,6-di-O-phosphonato-beta-D-fructofuranose <=> Phosphate + 6-O-phosphonato-beta-D-fructofuranose  (cytosol)
   KEGG R04780; MetaNetX MNXR138109

35. glucose-6-phosphate isomerase, putative (rxn31240_c0), EC 5.1.3.15
   6-O-phosphonato-alpha-D-glucopyranose <=> beta-D-Glucose 6-phosphate  (cytosol)
   Rhea 16252; KEGG R02739

36. beta-D-Glucose 6-phosphate ketol-isomerase (rxn02380_c0), EC 5.3.1.9
   beta-D-Glucose 6-phosphate <=> D-fructose-6-phosphate  (cytosol)
   Rhea 11819; KEGG R03321; MetaNetX MNXR99910, MNXR138461

37. Phosphoglucomutase (rxn20583_d0), EC 5.4.2.2
   Glucose-1-phosphate <=> 6-O-phosphonato-alpha-D-glucopyranose  (d0)
   KEGG R00959

38. alpha-D-Glucose 6-phosphate phosphohydrolase (rxn15250_d0), EC 3.1.3.9
   H2O + 6-O-phosphonato-alpha-D-glucopyranose <=> Phosphate + ALPHA-D-GLUCOSE  (d0)
   Rhea 44905, 44907; KEGG R01788; MetaNetX MNXR107170

39. RXN-6182 (rxn15364_d0), EC 5.3.1.9
   6-O-phosphonato-alpha-D-glucopyranose <=> 6-O-phosphonato-beta-D-fructofuranose  (d0)
   KEGG R02740; MetaNetX MNXR102536

40. 6-phosphofructokinase (rxn15493_d0), EC 2.7.1.11
   ATP + 6-O-phosphonato-beta-D-fructofuranose <=> ADP + H+ + 1,6-di-O-phosphonato-beta-D-fructofuranose  (d0)
   Rhea 16110; KEGG R04779; MetaNetX MNXR138698

41. 1,6-Diphosphofructose aldolase (rxn15116_d0), EC 4.1.2.13
   1,6-di-O-phosphonato-beta-D-fructofuranose <=> Glycerone-phosphate + Glyceraldehyde3-phosphate  (d0)
   KEGG R01070; MetaNetX MNXR138345

42. D-Glyceraldehyde-3-phosphate ketol-isomerase (rxn00747_d0), EC 5.3.1.1
   Glyceraldehyde3-phosphate <=> Glycerone-phosphate  (d0)
   Rhea 18588; KEGG R01015; MetaNetX MNXR104918

43. D-fructose 1,6-diphosphatase (rxn15494_d0), EC 3.1.3.11
   H2O + 1,6-di-O-phosphonato-beta-D-fructofuranose <=> Phosphate + 6-O-phosphonato-beta-D-fructofuranose  (d0)
   KEGG R04780; MetaNetX MNXR138109